MethanosarcinaBarkeri.mdl (vicru93/Community-scale-metabolic-modelling-in-AD): Pyrimidine metabolism
Organism: an organism or community that the file does not name
31 reactions and 65 genes.
The model file names no subsystems; reactions are grouped by the subsystem or pathway that their identifiers have in BiGG, VMH, KEGG or MetaCyc, so a group may be only a fragment of its pathway.

1. ATP:CMP phosphotransferase (rxn00364_c0), EC 2.7.4.14, 2.7.4.25
   ATP + CMP + H+ <-> ADP + CDP  (cytosol)
   Genes: MethanosarcinaBarkeri.CDS.1726 and MethanosarcinaBarkeri.CDS.1726_mRNA
   Rhea 11601, 11603; KEGG R00512; MetaNetX MNXR97047

2. ATP:CDP phosphotransferase (rxn00409_c0), EC 2.7.4.6
   ATP + CDP <-> ADP + CTP  (cytosol)
   Genes: MethanosarcinaBarkeri.CDS.986 and MethanosarcinaBarkeri.CDS.986_mRNA
   Rhea 25240, 25238; KEGG R00570; MetaNetX MNXR101936

3. 2'-Deoxyuridine 5'-triphosphate:oxydized-thioredoxin 2'-oxidoreductase (rxn05235_c0), EC 1.17.4.2
   CTP + trdrd -> H2O + dCTP + trdox  (cytosol)
   Genes: MethanosarcinaBarkeri.CDS.1862 and MethanosarcinaBarkeri.CDS.1862_mRNA
   KEGG R02022; MetaNetX MNXR104076

4. ATP:dCDP phosphotransferase (rxn01673_c0), EC 2.7.4.6
   ATP + dCDP <-> ADP + dCTP  (cytosol)
   Genes: MethanosarcinaBarkeri.CDS.986 and MethanosarcinaBarkeri.CDS.986_mRNA
   Rhea 27679, 27681; KEGG R02326; MetaNetX MNXR101939

5. NADPH:oxidized-thioredoxin oxidoreductase (rxn05289_c0), EC 1.6.4.5, 1.8.1.9
   NADPH + H+ + trdox <-> NADP + trdrd  (cytosol)
   Genes: MethanosarcinaBarkeri.CDS.2056 and MethanosarcinaBarkeri.CDS.2056_mRNA
   Rhea 20348; KEGG R02016; MetaNetX MNXR104766

6. 2'-Deoxyuridine 5'-triphosphate:oxydized-thioredoxin 2'-oxidoreductase (rxn05236_c0), EC 1.17.4.2
   UTP + trdrd -> H2O + dUTP + trdox  (cytosol)
   Genes: MethanosarcinaBarkeri.CDS.1862 and MethanosarcinaBarkeri.CDS.1862_mRNA
   KEGG R02023; MetaNetX MNXR104079

7. ATP:dUDP phosphotransferase (rxn01678_c0), EC 2.7.4.6
   ATP + dUDP <-> ADP + dUTP  (cytosol)
   Genes: MethanosarcinaBarkeri.CDS.986 and MethanosarcinaBarkeri.CDS.986_mRNA
   Rhea 28583, 28585; KEGG R02331; MetaNetX MNXR101938

8. dUTP nucleotidohydrolase (rxn01519_c0), EC 3.6.1.23, 3.6.1.19
   H2O + dUTP -> PPi + 2 H+ + dUMP  (cytosol)
   Genes: MethanosarcinaBarkeri.CDS.2726_mRNA and MethanosarcinaBarkeri.CDS.2726
   Rhea 10251, 10249; KEGG R02100; MetaNetX MNXR97822

9. ATP:dUMP phosphotransferase (rxn01517_c0), EC 2.7.4.4, 2.7.4.9
   ATP + H+ + dUMP <-> ADP + dUDP  (cytosol)
   Genes: MethanosarcinaBarkeri.CDS.5111 and MethanosarcinaBarkeri.CDS.5111_mRNA
   Rhea 30658, 30656; KEGG R02098; MetaNetX MNXR105160

10. 2'-Deoxyuridine 5'-monophosphate phosphohydrolase (rxn01521_c0), EC 3.1.3.5
   H2O + dUMP -> Phosphate + Deoxyuridine  (cytosol)
   Genes: (MethanosarcinaBarkeri.CDS.3690_mRNA and MethanosarcinaBarkeri.CDS.3635_mRNA and MethanosarcinaBarkeri.CDS.3635 and MethanosarcinaBarkeri.CDS.4276 and MethanosarcinaBarkeri.CDS.4276_mRNA and MethanosarcinaBarkeri.CDS.3690) or (MethanosarcinaBarkeri.CDS.1252 and MethanosarcinaBarkeri.CDS.1252_mRNA) or (MethanosarcinaBarkeri.CDS.3798 and MethanosarcinaBarkeri.CDS.5137_mRNA and MethanosarcinaBarkeri.CDS.5137 and MethanosarcinaBarkeri.CDS.4501_mRNA and MethanosarcinaBarkeri.CDS.3798_mRNA and MethanosarcinaBarkeri.CDS.4501)
   Rhea 29358; KEGG R02102; MetaNetX MNXR102028

11. 5,10-Methylenetetrahydrofolate:dUMP C-methyltransferase (rxn01520_c0), EC 2.1.1.45
   5-10-Methylenetetrahydrofolate + dUMP -> dTMP + Dihydrofolate  (cytosol)
   Genes: MethanosarcinaBarkeri.CDS.5152 and MethanosarcinaBarkeri.CDS.5152_mRNA and MethanosarcinaBarkeri.CDS.3338 and MethanosarcinaBarkeri.CDS.3338_mRNA
   Rhea 12107, 12105; KEGG R02101; MetaNetX MNXR104889, MNXR141921

12. Thymidylate 5'-phosphohydrolase (rxn01145_c0), EC 3.1.3.35, 3.1.3.5
   H2O + dTMP -> Phosphate + Thymidine  (cytosol)
   Genes: (MethanosarcinaBarkeri.CDS.3690_mRNA and MethanosarcinaBarkeri.CDS.3635_mRNA and MethanosarcinaBarkeri.CDS.3635 and MethanosarcinaBarkeri.CDS.4276 and MethanosarcinaBarkeri.CDS.4276_mRNA and MethanosarcinaBarkeri.CDS.3690) or (MethanosarcinaBarkeri.CDS.1252 and MethanosarcinaBarkeri.CDS.1252_mRNA) or (MethanosarcinaBarkeri.CDS.3798 and MethanosarcinaBarkeri.CDS.5137_mRNA and MethanosarcinaBarkeri.CDS.5137 and MethanosarcinaBarkeri.CDS.4501_mRNA and MethanosarcinaBarkeri.CDS.3798_mRNA and MethanosarcinaBarkeri.CDS.4501)
   Rhea 11083; KEGG R01569; MetaNetX MNXR102035

13. ATP:dTMP phosphotransferase (rxn01513_c0), EC 2.7.4.12, 2.7.4.13, 2.7.4.9
   ATP + H+ + dTMP <-> ADP + dTDP  (cytosol)
   Genes: MethanosarcinaBarkeri.CDS.5111 and MethanosarcinaBarkeri.CDS.5111_mRNA
   Rhea 13518, 13520; KEGG R02094; MetaNetX MNXR97804

14. ATP:dTDP phosphotransferase (rxn01512_c0), EC 2.7.4.6
   ATP + dTDP <-> ADP + TTP  (cytosol)
   Genes: MethanosarcinaBarkeri.CDS.986 and MethanosarcinaBarkeri.CDS.986_mRNA
   Rhea 27685, 27683; KEGG R02093; MetaNetX MNXR101937, MNXR141917

15. ATP:2'-deoxy-5-hydroxymethylcytidine-5'-diphosphate phosphotransferase (rxn00107_c0), EC 2.7.4.6
   ATP + 2'-Deoxy-5-hydroxymethylcytidine-5'-diphosphate -> ADP + 2'-Deoxy-5-hydroxymethylcytidine-5'-triphosphate  (cytosol)
   Genes: MethanosarcinaBarkeri.CDS.986 and MethanosarcinaBarkeri.CDS.986_mRNA
   KEGG R00139; MetaNetX MNXR106405

16. ATP:dCMP phosphotransferase (rxn01219_c0), EC 2.7.4.14, 2.7.4.25
   ATP + H+ + dCMP <-> ADP + dCDP  (cytosol)
   Genes: MethanosarcinaBarkeri.CDS.1726 and MethanosarcinaBarkeri.CDS.1726_mRNA
   Rhea 25097, 25095; KEGG R01665; MetaNetX MNXR97053

17. 2'-Deoxycytidine 5'-monophosphate phosphohydrolase (rxn01218_c0), EC 3.1.3.-, 3.1.3.5
   H2O + dCMP -> Phosphate + Deoxycytidine  (cytosol)
   Genes: (MethanosarcinaBarkeri.CDS.3690_mRNA and MethanosarcinaBarkeri.CDS.3635_mRNA and MethanosarcinaBarkeri.CDS.3635 and MethanosarcinaBarkeri.CDS.4276 and MethanosarcinaBarkeri.CDS.4276_mRNA and MethanosarcinaBarkeri.CDS.3690) or (MethanosarcinaBarkeri.CDS.1252 and MethanosarcinaBarkeri.CDS.1252_mRNA) or (MethanosarcinaBarkeri.CDS.3798 and MethanosarcinaBarkeri.CDS.5137_mRNA and MethanosarcinaBarkeri.CDS.5137 and MethanosarcinaBarkeri.CDS.4501_mRNA and MethanosarcinaBarkeri.CDS.3798_mRNA and MethanosarcinaBarkeri.CDS.4501)
   Rhea 29366, 29364; KEGG R01664; MetaNetX MNXR102033

18. dCMP aminohydrolase (rxn01217_c0), EC 3.5.4.12
   H2O + H+ + dCMP -> NH3 + dUMP  (cytosol)
   Genes: MethanosarcinaBarkeri.CDS.1762_mRNA and MethanosarcinaBarkeri.CDS.1762
   Rhea 22925, 22927; KEGG R01663; MetaNetX MNXR97185

19. (S)-Dihydroorotate amidohydrolase (rxn01465_c0), EC 3.5.2.3
   H2O + S-Dihydroorotate <-> H+ + N-Carbamoyl-L-aspartate  (cytosol)
   Genes: MethanosarcinaBarkeri.CDS.3755_mRNA and MethanosarcinaBarkeri.CDS.3755
   Rhea 24299; KEGG R01993; MetaNetX MNXR97428

20. Cytidine-5'-monophosphate phosphohydrolase (rxn00363_c0), EC 3.1.3.91, 3.1.3.5
   H2O + CMP -> Phosphate + Cytidine  (cytosol)
   Genes: (MethanosarcinaBarkeri.CDS.3690_mRNA and MethanosarcinaBarkeri.CDS.3635_mRNA and MethanosarcinaBarkeri.CDS.3635 and MethanosarcinaBarkeri.CDS.4276 and MethanosarcinaBarkeri.CDS.4276_mRNA and MethanosarcinaBarkeri.CDS.3690) or (MethanosarcinaBarkeri.CDS.1252 and MethanosarcinaBarkeri.CDS.1252_mRNA) or (MethanosarcinaBarkeri.CDS.3798 and MethanosarcinaBarkeri.CDS.5137_mRNA and MethanosarcinaBarkeri.CDS.5137 and MethanosarcinaBarkeri.CDS.4501_mRNA and MethanosarcinaBarkeri.CDS.3798_mRNA and MethanosarcinaBarkeri.CDS.4501)
   Rhea 29368, 29370; KEGG R00511; MetaNetX MNXR102034

21. P1,P4-bis(5'-uridyl)-tetraphosphate uridylohydrolase (rxn00714_c0), EC 3.6.1.17
   H2O + UppppU -> UTP + H+ + UMP  (cytosol)
   Genes: MethanosarcinaBarkeri.CDS.1147_mRNA and MethanosarcinaBarkeri.CDS.1147
   KEGG R00969; MetaNetX MNXR106766, MNXR141855

22. UTP:L-glutamine amido-ligase (ADP-forming) (rxn00412_c0), EC 6.3.4.2
   H2O + ATP + L-Glutamine + UTP -> ADP + Phosphate + L-Glutamate + CTP + 2 H+  (cytosol)
   Genes: MethanosarcinaBarkeri.CDS.1636 and MethanosarcinaBarkeri.CDS.1636_mRNA
   Rhea 26427, 26429; KEGG R00573; MetaNetX MNXR96945

23. UTP:ammonia ligase(ADP-forming) (rxn00410_c0), EC 6.3.4.2
   ATP + NH3 + UTP -> ADP + Phosphate + CTP + 2 H+  (cytosol)
   Genes: MethanosarcinaBarkeri.CDS.1636 and MethanosarcinaBarkeri.CDS.1636_mRNA
   Rhea 16600, 16598; KEGG R00571; MetaNetX MNXR96944

24. ATP:UDP phosphotransferase (rxn00117_c0), EC 2.7.4.6
   ATP + UDP <-> ADP + UTP  (cytosol)
   Genes: MethanosarcinaBarkeri.CDS.986 and MethanosarcinaBarkeri.CDS.986_mRNA
   Rhea 25101, 25099; KEGG R00156; MetaNetX MNXR101935

25. Uridine 5'-monophosphate phosphohydrolase (rxn00708_c0), EC 3.1.3.5
   H2O + UMP -> Phosphate + Uridine  (cytosol)
   Genes: (MethanosarcinaBarkeri.CDS.3690_mRNA and MethanosarcinaBarkeri.CDS.3635_mRNA and MethanosarcinaBarkeri.CDS.3635 and MethanosarcinaBarkeri.CDS.4276 and MethanosarcinaBarkeri.CDS.4276_mRNA and MethanosarcinaBarkeri.CDS.3690) or (MethanosarcinaBarkeri.CDS.1252 and MethanosarcinaBarkeri.CDS.1252_mRNA) or (MethanosarcinaBarkeri.CDS.3798 and MethanosarcinaBarkeri.CDS.5137_mRNA and MethanosarcinaBarkeri.CDS.5137 and MethanosarcinaBarkeri.CDS.4501_mRNA and MethanosarcinaBarkeri.CDS.3798_mRNA and MethanosarcinaBarkeri.CDS.4501)
   Rhea 29362; KEGG R00963; MetaNetX MNXR102032

26. ATP:UMP phosphotransferase (rxn00119_c0), EC 2.7.4.22, 2.7.4.4, 2.7.4.14
   ATP + H+ + UMP <-> ADP + UDP  (cytosol)
   Genes: MethanosarcinaBarkeri.CDS.4046
   Rhea 24403, 24401; KEGG R00158; MetaNetX MNXR105118

27. hydrogen-carbonate:L-glutamine amido-ligase (ADP-forming, carbamate-phosphorylating) (rxn00414_c0), EC 6.3.5.5
   H2O + 2 ATP + L-Glutamine + H2CO3 -> 2 ADP + Phosphate + L-Glutamate + 2 H+ + Carbamoylphosphate  (cytosol)
   Genes: MethanosarcinaBarkeri.CDS.1639 and MethanosarcinaBarkeri.CDS.1638_mRNA and MethanosarcinaBarkeri.CDS.1638 and MethanosarcinaBarkeri.CDS.1639_mRNA
   Rhea 18636, 18634; KEGG R00575; MetaNetX MNXR96485

28. Carbamoyl-phosphate:L-aspartate carbamoyltransferase (rxn01018_c0), EC 2.1.3.2
   L-Aspartate + Carbamoylphosphate -> Phosphate + H+ + N-Carbamoyl-L-aspartate  (cytosol)
   Genes: (MethanosarcinaBarkeri.CDS.1273 and MethanosarcinaBarkeri.CDS.1273_mRNA) or (MethanosarcinaBarkeri.CDS.1274_mRNA and MethanosarcinaBarkeri.CDS.1274)
   Rhea 20016; KEGG R01397; MetaNetX MNXR96080

29. (S)-dihydroorotate:NAD+ oxidoreductase (rxn01361_c0), EC 1.3.3.2, 1.3.1.14
   NAD + S-Dihydroorotate <-> NADH + H+ + Orotate  (cytosol)
   Genes: (MethanosarcinaBarkeri.CDS.4744 and MethanosarcinaBarkeri.CDS.4744_mRNA) or (MethanosarcinaBarkeri.CDS.4745 and MethanosarcinaBarkeri.CDS.4745_mRNA)
   Rhea 13516; KEGG R01869; MetaNetX MNXR97424

30. Orotidine-5'-phosphate:diphosphate phospho-alpha-D-ribosyl-transferase (rxn01362_c0), EC 2.4.2.10
   PRPP + Orotate -> PPi + H+ + Orotidylic acid  (cytosol)
   Genes: MethanosarcinaBarkeri.CDS.1977 and MethanosarcinaBarkeri.CDS.2323 and MethanosarcinaBarkeri.CDS.1977_mRNA and MethanosarcinaBarkeri.CDS.2598 and MethanosarcinaBarkeri.CDS.2598_mRNA and MethanosarcinaBarkeri.CDS.2323_mRNA
   Rhea 10383; KEGG R01870; MetaNetX MNXR102231

31. orotidine-5'-phosphate carboxy-lyase (UMP-forming) (rxn00710_c0), EC 4.1.1.23
   H+ + Orotidylic acid -> CO2 + UMP  (cytosol)
   Genes: MethanosarcinaBarkeri.CDS.424_mRNA and MethanosarcinaBarkeri.CDS.425 and MethanosarcinaBarkeri.CDS.5076 and MethanosarcinaBarkeri.CDS.425_mRNA and MethanosarcinaBarkeri.CDS.2889 and MethanosarcinaBarkeri.CDS.2889_mRNA and MethanosarcinaBarkeri.CDS.5076_mRNA and MethanosarcinaBarkeri.CDS.424
   Rhea 11599, 11597; KEGG R00965; MetaNetX MNXR102190

Genes: MethanosarcinaBarkeri.CDS.1726, MethanosarcinaBarkeri.CDS.1726_mRNA, MethanosarcinaBarkeri.CDS.986, MethanosarcinaBarkeri.CDS.986_mRNA, MethanosarcinaBarkeri.CDS.3690_mRNA, MethanosarcinaBarkeri.CDS.3635_mRNA, MethanosarcinaBarkeri.CDS.3635, MethanosarcinaBarkeri.CDS.4276, MethanosarcinaBarkeri.CDS.4276_mRNA, MethanosarcinaBarkeri.CDS.3690, MethanosarcinaBarkeri.CDS.1252, MethanosarcinaBarkeri.CDS.1252_mRNA, MethanosarcinaBarkeri.CDS.3798, MethanosarcinaBarkeri.CDS.5137_mRNA, MethanosarcinaBarkeri.CDS.5137, MethanosarcinaBarkeri.CDS.4501_mRNA, MethanosarcinaBarkeri.CDS.3798_mRNA, MethanosarcinaBarkeri.CDS.4501, MethanosarcinaBarkeri.CDS.1862, MethanosarcinaBarkeri.CDS.1862_mRNA, MethanosarcinaBarkeri.CDS.424_mRNA, MethanosarcinaBarkeri.CDS.425, MethanosarcinaBarkeri.CDS.5076, MethanosarcinaBarkeri.CDS.425_mRNA, MethanosarcinaBarkeri.CDS.2889, MethanosarcinaBarkeri.CDS.2889_mRNA, MethanosarcinaBarkeri.CDS.5076_mRNA, MethanosarcinaBarkeri.CDS.424, MethanosarcinaBarkeri.CDS.1762_mRNA, MethanosarcinaBarkeri.CDS.1762, MethanosarcinaBarkeri.CDS.1977, MethanosarcinaBarkeri.CDS.2323, MethanosarcinaBarkeri.CDS.1977_mRNA, MethanosarcinaBarkeri.CDS.2598, MethanosarcinaBarkeri.CDS.2598_mRNA, MethanosarcinaBarkeri.CDS.2323_mRNA, MethanosarcinaBarkeri.CDS.3755_mRNA, MethanosarcinaBarkeri.CDS.3755, MethanosarcinaBarkeri.CDS.1636, MethanosarcinaBarkeri.CDS.1636_mRNA, MethanosarcinaBarkeri.CDS.1273, MethanosarcinaBarkeri.CDS.1273_mRNA, MethanosarcinaBarkeri.CDS.1274_mRNA, MethanosarcinaBarkeri.CDS.1274, MethanosarcinaBarkeri.CDS.1147_mRNA, MethanosarcinaBarkeri.CDS.1147, MethanosarcinaBarkeri.CDS.1639, MethanosarcinaBarkeri.CDS.1638_mRNA, MethanosarcinaBarkeri.CDS.1638, MethanosarcinaBarkeri.CDS.1639_mRNA, MethanosarcinaBarkeri.CDS.4744, MethanosarcinaBarkeri.CDS.4744_mRNA, MethanosarcinaBarkeri.CDS.4745, MethanosarcinaBarkeri.CDS.4745_mRNA, MethanosarcinaBarkeri.CDS.5111, MethanosarcinaBarkeri.CDS.5111_mRNA, MethanosarcinaBarkeri.CDS.4046, MethanosarcinaBarkeri.CDS.2726_mRNA, MethanosarcinaBarkeri.CDS.2726, MethanosarcinaBarkeri.CDS.2056, MethanosarcinaBarkeri.CDS.2056_mRNA, MethanosarcinaBarkeri.CDS.5152, MethanosarcinaBarkeri.CDS.5152_mRNA, MethanosarcinaBarkeri.CDS.3338, MethanosarcinaBarkeri.CDS.3338_mRNA